Energy Production and Conversion in an organism or community that the file does not name
Subsystem of P3_B5 (Mvgnu/glyclact), a genome-scale metabolic model of an organism or community that the file does not name. It holds 5 reactions and 8 genes.
The model file names no subsystems; reactions are grouped by the subsystem or pathway that their identifiers have in BiGG, VMH, KEGG or MetaCyc, so a group may be only a fragment of its pathway.

1. FADH2 dehydrogenase (menaquinone 7 as acceptor)
   FADH2 + Menaquinone 7 → FAD + Menaquinol 7  (cytosol)
   Genes: (LMKPPEFF_01323 and LMKPPEFF_02518 and LMKPPEFF_05705) or (LMKPPEFF_01323 and LMKPPEFF_02517 and LMKPPEFF_02518 and LMKPPEFF_02519)

2. Isocitrate:NADP+ oxidoreductase (decarboxylating)
   Isocitrate + NADP+ ⇌ H+ + NADPH + Oxalosuccinate  (cytosol)
   Genes: LMKPPEFF_04151

3. Oxalosuccinate carboxy-lyase (2-oxoglutarate-forming)
   H+ + Oxalosuccinate → 2-Oxoglutarate + CO2  (cytosol)
   Genes: LMKPPEFF_04151

4. Malate dehydrogenase (menaquinone 7 as acceptor)
   L-Malate + Menaquinone 7 → Menaquinol 7 + Oxaloacetate  (cytosol)
   Genes: LMKPPEFF_02703

5. Succinate dehydrogenase dehydrogenase (menaquinone 8 as acceptor)
   FAD + 2 H+ + Menaquinone 7 + Succinate → FADH2 + Fumarate + Menaquinol 7  (cytosol)
   Genes: LMKPPEFF_00011